378_genome (pavan-kumar-s/community_modelling): UDP-N-acetyl-D-galactosamine biosynthesis II
Organism: an organism or community that the file does not name
10 reactions and 4 genes.

- D-Glucose + ATP -> H+ + ADP + D-glucose-6-phosphate in the cytosol. ATP:D-glucose 6-phosphotransferase (EC 2.7.1.1, 2.7.1.2), encoded by NODE_1_1059896_1061095. KEGG R00299; MetaNetX MNXR100612.
- D-glucose-6-phosphate <-> D-fructose-6-phosphate in the cytosol. D-glucose-6-phosphate aldose-ketose-isomerase (EC 5.3.1.9), encoded by NODE_3_85712_87049. KEGG R00771; MetaNetX MNXR106678.
- beta-D-Glucose 6-phosphate <-> D-fructose-6-phosphate in the cytosol. beta-D-Glucose 6-phosphate ketol-isomerase (EC 5.3.1.9), encoded by NODE_3_85712_87049.
- D-glucose-6-phosphate <-> beta-D-Glucose 6-phosphate in the cytosol. alpha-D-Glucose 6-phosphate ketol-isomerase (EC 5.3.1.9), encoded by NODE_3_85712_87049.
- UDP-N-acetylglucosamine <-> UDP-N-acetyl-D-galactosamine in the cytosol. UDP-N-acetyl-D-glucosamine 4-epimerase (EC 5.1.3.7), encoded by NODE_1_1524373_1525371. KEGG R00418; MetaNetX MNXR105027.
- H2O + D-Glucosamine phosphate -> NH3 + D-fructose-6-phosphate in the cytosol. D-glucosamine-6-phosphate aminohydrolase (ketol isomerizing) (EC 3.5.99.6, 5.3.1.10), encoded by NODE_3_495686_494898. KEGG R00765; MetaNetX MNXR99905.
- beta-D-Glucose + ATP -> H+ + ADP + beta-D-Glucose 6-phosphate in the cytosol. ATP:beta-D-glucose 6-phosphotransferase (EC 2.7.1.1, 2.7.1.2), encoded by NODE_1_1059896_1061095. KEGG R01600; MetaNetX MNXR107081.
- H2O + D-Glucosamine phosphate -> NH3 + 6-O-phosphonato-beta-D-fructofuranose in the cytosol. D-glucosamine-6-phosphate aminohydrolase (ketol isomerizing) (EC 3.5.99.6, 5.3.1.10), encoded by NODE_3_495686_494898.
- 6-O-phosphonato-alpha-D-glucopyranose <-> 6-O-phosphonato-beta-D-fructofuranose in the cytosol. alpha-D-Glucose 6-phosphate ketol-isomerase (EC 5.3.1.9), encoded by NODE_3_85712_87049.
- ATP + ALPHA-D-GLUCOSE -> H+ + ADP + 6-O-phosphonato-alpha-D-glucopyranose in the cytosol. ATP:alpha-D-glucose 6-phosphotransferase (EC 2.7.1.1, 2.7.1.2), encoded by NODE_1_1059896_1061095.